One subsystem of output_pathwaytools_IAI1 (PaulineGHG/aucomana), a genome-scale metabolic model of an organism or community that the file does not name: 4 reactions and 7 genes.

reaction | equation | compartment | EC | gene rule | PMID
glycerate kinase I | D-glycerate + ATP -> H+ + 3-phospho-D-glycerate + ADP | cytosol | - | (ECIAI1_3272) or (ECIAI1_0516) | -
serine hydroxymethyltransferase | L-serine + a tetrahydrofolate <-> a 5,10-methylenetetrahydrofolate + glycine + H2O | cytosol | - | ECIAI1_2604 | -
aminomethyltransferase, tetrahydrofolate-dependent | glycine + a tetrahydrofolate + NAD+ <-> a 5,10-methylenetetrahydrofolate + ammonium + CO2 + NADH | cytosol | - | (ECIAI1_3022) or (ECIAI1_3024) | -
putative phosphoglycolate phosphatase | H2O + 2-phosphoglycolate -> glycolate + phosphate | cytosol | - | (ECIAI1_1785) or (ECIAI1_3523) | -

Genes: ECIAI1_3022, ECIAI1_3024, ECIAI1_3272, ECIAI1_0516, ECIAI1_2604, ECIAI1_1785, ECIAI1_3523

Subsystem: photorespiration